A KEGG organism pathway
Organism: Blochmannia endosymbiont of Camponotus (Colobopsis) obliquus 757 (Prokaryotes > Bacteria > Enterobacteria > Blochmanniella)
Genes are placed on KEGG's reference pathway by orthology. The organism may not use every step.

[Genes]
* dnaQ (BOBLI757_227): DNA polymerase III subunit epsilon [K02342; EC 2.7.7.7]
* dnaE (BOBLI757_288): DNA polymerase III subunit alpha [K02337; EC 2.7.7.7]
* dnaX (BOBLI757_305): DNA polymerase III subunit tau [K02343; EC 2.7.7.7]
* holB (BOBLI757_403): DNA polymerase III subunit delta' [K02341; EC 2.7.7.7]
* holA (BOBLI757_315): DNA polymerase III subunit delta [K02340; EC 2.7.7.7]
* holD (BOBLI757_111): DNA polymerase III subunit psi [K02344; EC 2.7.7.7]
* holC (BOBLI757_034): DNA polymerase III subunit chi [K02339; EC 2.7.7.7]
* dnaN (BOBLI757_016): DNA polymerase III subunit beta [K02338; EC 2.7.7.7]
* dnaB (BOBLI757_027): replicative DNA helicase [K02314; EC 5.6.2.3]
* dnaG (BOBLI757_057): DNA primase [K02316; EC 2.7.7.101]
* ssb (BOBLI757_028): single-stranded DNA-binding protein [K03111]
* rnhA (BOBLI757_226): Ribonuclease H [K03469; EC 3.1.26.4]
* rnhB (BOBLI757_287): ribonuclease HII [K03470; EC 3.1.26.4]
* polA (BOBLI757_631): DNA polymerase I [K02335; EC 2.7.7.7]
* ligA (BOBLI757_511): DNA ligase [K01972; EC 6.5.1.2]

The pathway described above: DNA replication - Blochmannia endosymbiont of Camponotus (Colobopsis) obliquus 757
KEGG pathway ben03030
Class: Genetic Information Processing > Replication and repair
